Cardiolipin Biosynthesis CL(a-15:0/a-17:0/i-24:0/25:0) (SMP0366838)

Organism: Homo sapiens
Category: Metabolite Pathway / Metabolic

Summary
Cardiolipin (CL) is an important component of the inner mitochondrial membrane where it constitutes about 20% of the total lipid composition. It is essential for the optimal function of numerous enzymes that are involved in mitochondrial energy metabolism (Wikipedia). Cardiolipin biosynthesis occurs mainly in the mitochondria, but there also exists an alternative synthesis route for CDP-diacylglycerol that takes place in the endoplasmic reticulum. This second route may supplement this pathway. All membrane-localized enzymes are coloured dark green in the image. First, dihydroxyacetone phosphate (or glycerone phosphate) from glycolysis is used by the cytosolic enzyme glycerol-3-phosphate dehydrogenase [NAD(+)] to synthesize sn-glycerol 3-phosphate. Second, the mitochondrial outer membrane enzyme glycerol-3-phosphate acyltransferase esterifies an acyl-group to the sn-1 position of sn-glycerol 3-phosphate to form 1-acyl-sn-glycerol 3-phosphate (lysophosphatidic acid or LPA). Third, the enzyme 1-acyl-sn-glycerol-3-phosphate acyltransferase converts LPA into phosphatidic acid (PA or 1,2-diacyl-sn-glycerol 3-phosphate) by esterifying an acyl-group to the sn-2 position of the glycerol backbone. PA is then transferred to the inner mitochondrial membrane to continue cardiolipin synthesis. Fourth, magnesium-dependent phosphatidate cytidylyltransferase catalyzes the conversion of PA into CDP-diacylglycerol. Fifth, CDP-diacylglycerol--glycerol-3-phosphate 3-phosphatidyltransferase synthesizes phosphatidylglycerophosphate (PGP). Sixth, phosphatidylglycerophosphatase and protein-tyrosine phosphatase dephosphorylates PGP to form phosphatidylglycerol (PG). Last, cardiolipin synthase catalyzes the synthesis of cardiolipin by transferring a phosphatidyl group from a second CDP-diacylglycerol to PG. It requires a divalent metal cation cofactor.

Proteins
Glycerol-3-phosphate dehydrogenase [NAD(+)], cytoplasmic (GPD1, P21695); 1-Acyl-sn-glycerol-3-phosphate acyltransferase epsilon (AGPAT5, Q9NUQ2); Phosphatidate cytidylyltransferase 2 (CDS2, O95674); CDP-diacylglycerol--glycerol-3-phosphate 3-phosphatidyltransferase, mitochondrial (PGS1, Q32NB8); Phosphatidylglycerophosphatase and protein-tyrosine phosphatase 1 (PTPMT1, Q8WUK0); Cardiolipin synthase (CRLS1, Q9UJA2); Glycerol-3-phosphate acyltransferase

Genes in the diagram
GPAM

Metabolites
Anteisoheptadecanoyl-CoA; Anteisopentadecanoyl-CoA; CDP-DG(a-15:0/a-17:0); Coenzyme A; Cytidine monophosphate; Cytidine triphosphate; Dihydroxyacetone phosphate; Glycerol 3-phosphate; Hydrogen Ion; NAD; NADH; PG(16:0/16:0); Phosphate; Pyrophosphate; Water

Reactions among these elements
1. Dihydroxyacetone phosphate + NADH => Glycerol 3-phosphate + NAD; catalysed by Glycerol-3-phosphate dehydrogenase [NAD(+)], cytoplasmic (GPD1)

References
PMID 16678169, PMID 21173190, PMID 22409430, PMID 16460752, PMID 24549054, PMID 7772607, PMID 14702039, PMID 17974005